Organism: Bos taurus
Category: Metabolic
Propagated by homology from PW034815

Reactions and transport
1. NADH + Dihydroxyacetone phosphate + Hydrogen Ion => NAD + Glycerol 3-phosphate; catalysed by Glycerol-3-phosphate dehydrogenase [NAD(+)], cytoplasmic (GPD1)
2. Eicosanoyl-CoA + Glycerol 3-phosphate => Coenzyme A + LPA(20:0/0:0); catalysed by Dihydroxyacetone phosphate acyltransferase (GNPAT)
3. Transport: LPA(20:0/0:0) [Mitochondrial Outer Membrane] => LPA(20:0/0:0) [Endoplasmic Reticulum Membrane]
4. LPA(20:0/0:0) + Octanoyl-CoA => Coenzyme A + PA(20:0/8:0); catalysed by 1-acyl-sn-glycerol-3-phosphate acyltransferase alpha (AGPAT1)
5. Water + PA(20:0/8:0) => DG(20:0/8:0/0:0) + Phosphate; catalysed by Lipin 1 (LPIN1)
6. Isododecanoyl-CoA + DG(20:0/8:0/0:0) => Coenzyme A + TG(20:0/8:0/i-12:0); catalysed by Diacylglycerol O-acyltransferase 1 (DGAT1)

Linked pathways
Glycolysis via Dihydroxyacetone phosphate

Proteins
Glycerol-3-phosphate dehydrogenase [NAD(+)], cytoplasmic (GPD1, Q5EA88); Dihydroxyacetone phosphate acyltransferase (GNPAT, A4IF87); Lipin 1 (LPIN1, E1BPE8); Diacylglycerol O-acyltransferase 1 (DGAT1, Q8MK44); 1-acyl-sn-glycerol-3-phosphate acyltransferase alpha (AGPAT1, Q95JH2)

Metabolites
Coenzyme A; DG(20:0/8:0/0:0); Dihydroxyacetone phosphate; Eicosanoyl-CoA; Glycerol 3-phosphate; Hydrogen Ion; Isododecanoyl-CoA; LPA(20:0/0:0); NAD; NADH; Octanoyl-CoA; PA(20:0/8:0); Phosphate; TG(20:0/8:0/i-12:0); Water

Description
A triglyceride (TG, triacylglycerol, TAG, or triacylglyceride) is an ester derived from glycerol and three fatty acids. Triglycerides are the main constituents of body fat in humans and other animals, as well as vegetable fat. They are also present in the blood to enable the bidirectional transference of adipose fat and blood glucose from the liver, and are a major component of human skin oils (Wikipedia). De novo biosynthesis of triglycerides is also known as the phosphatidic acid pathway, and it is mainly associated with the liver and adipose tissue. All membrane-localized enzymes are coloured dark green in the image. First, dihydroxyacetone phosphate (or glycerone phosphate) from glycolysis is used by the cytosolic enzyme glycerol-3-phosphate dehydrogenase [NAD(+)] to synthesize sn-glycerol 3-phosphate. Second, the mitochondrial outer membrane enzyme glycerol-3-phosphate acyltransferase esterifies an acyl-group to the sn-1 position of sn-glycerol 3-phosphate to form 1-acyl-sn-glycerol 3-phosphate (lysophosphatidic acid or LPA). The next three steps are localized to the endoplasmic reticulum membrane. The enzyme 1-acyl-sn-glycerol-3-phosphate acyltransferase converts LPA into phosphatidic acid (1,2-diacyl-sn-glycerol 3-phosphate) by esterifying an acyl-group to the sn-2 position of the glycerol backbone. Next, magnesium-dependent phosphatidate phosphatase catalyzes the conversion of phosphatidic acid into diacylglycerol. Last, the enzyme diacylglycerol O-acyltransferase synthesizes triacylglycerol from diacylglycerol and a fatty acyl-CoA.

References
PMID 8944226

Pathway: De Novo Triacylglycerol Biosynthesis TG(20:0/8:0/i-12:0) (SMP0109270, PW110313)